One subsystem of Lactobacillus_plantarum_WCFS1_SEED_model (yw595/SEED), a genome-scale metabolic model of Lactiplantibacillus plantarum WCFS1: 33 reactions and 16 genes.

1. (3R)-3-Hydroxydecanoyl-[acyl-carrier-protein]:NADP+ oxidoreductase, EC 1.1.1.100
   NADP + (R)-3-Hydroxydecanoyl-[acyl-carrier protein] ⇌ NADPH + H+ + 3-oxodecanoyl-acp  (cytosol)
   Genes: peg.1390

2. (3R)-3-Hydroxybutanoyl-[acyl-carrier-protein] hydro-lyase, EC 2.3.1.85
   (R)-3-Hydroxydecanoyl-[acyl-carrier protein] ⇌ H2O + (2E)-Decenoyl-[acp]  (cytosol)
   Genes: (peg.1386) or (peg.1393)

3. Decanoyl-[acyl-carrier protein]:malonyl-CoA, EC 1.3.1.9
   NADH + H+ + (2E)-Decenoyl-[acp] → NAD + Decanoyl-ACP  (cytosol)
   Genes: peg.1397

4. Decanoyl-[acyl-carrier protein]:malonyl-[acyl-carrier-protein], EC 2.3.1.41
   H+ + Decanoyl-ACP + Malonyl-acyl-carrierprotein- → CO2 + 3-oxododecanoyl-acp + ACP  (cytosol)
   Genes: (peg.1387 and peg.1391) or (peg.1391 and peg.495)

5. (3R)-3-Hydroxydodecanoyl-[acyl-carrier-protein]:NADP+ oxidoreductase, EC 1.1.1.100
   NADP + D-3-Hydroxydodecanoyl-[acp] ⇌ NADPH + H+ + 3-oxododecanoyl-acp  (cytosol)
   Genes: peg.1390

6. CoA:apo-[acyl-carrier-protein] pantetheinephosphotransferase, EC 2.7.8.-, 2.7.8.7
   CoA + apo-ACP ⇌ Adenosine 3-5-bisphosphate + ACP  (cytosol)
   Genes: peg.434

7. acetyl-CoA:[acyl-carrier-protein] S-acetyltransferase, EC 2.3.1.180
   Acetyl-CoA + ACP ⇌ CoA + Acetyl-ACP  (cytosol)
   Genes: (peg.1387 and peg.1391) or (peg.1391 and peg.495)

8. Acyl-[acyl-carrier-protein]:malonyl-[acyl-carrier-protein], EC 2.3.1.41
   H+ + Malonyl-acyl-carrierprotein- + Acetyl-ACP → CO2 + Acetoacetyl-ACP + ACP  (cytosol)
   Genes: (peg.1387 and peg.1391) or (peg.1391 and peg.495)

9. (3R)-3-Hydroxybutanoyl-[acyl-carrier protein]:NADP+ oxidoreductase, EC 1.1.1.100
   NADP + (R)-3-Hydroxybutanoyl-[acyl-carrier protein] ⇌ NADPH + H+ + Acetoacetyl-ACP  (cytosol)
   Genes: peg.1390

10. malonyl-ACP:[acyl-carrier-protein] transferase, EC 2.3.1.39
   Malonyl-CoA + ACP ⇌ CoA + Malonyl-acyl-carrierprotein-  (cytosol)
   Genes: peg.1389

11. butyryl-[acyl-carrier protein]:malonyl-[acyl-carrier-protein], EC 2.3.1.41
   H+ + Butyryl-ACP + Malonyl-acyl-carrierprotein- → CO2 + 3-Oxohexanoyl-[acp] + ACP  (cytosol)
   Genes: (peg.1387 and peg.1391) or (peg.1391 and peg.495)

12. (3R)-3-Hydroxyhexanoyl-[acyl-carrier-protein]:NADP+ oxidoreductase, EC 1.1.1.100
   NADP + D-3-Hydroxyhexanoyl-[acp] ⇌ NADPH + H+ + 3-Oxohexanoyl-[acp]  (cytosol)
   Genes: peg.1390

13. Tetradecanoyl-[acyl-carrier protein]:malonyl-[acyl-carrier-protein], EC 2.3.1.41
   H+ + Myristoyl-ACP + Malonyl-acyl-carrierprotein- → CO2 + 3-oxohexadecanoyl-acp + ACP  (cytosol)
   Genes: (peg.1387 and peg.1391) or (peg.1391 and peg.495)

14. (3R)-3-Hydroxypalmitoyl-[acyl-carrier-protein]:NADP+ oxidoreductase, EC 1.1.1.100
   NADP + R-3-hydroxypalmitoyl-acyl-carrierprotein- ⇌ NADPH + H+ + 3-oxohexadecanoyl-acp  (cytosol)
   Genes: peg.1390

15. hexanoyl-[acyl-carrier protein]:malonyl-[acyl-carrier-protein], EC 2.3.1.41
   H+ + Hexanoyl-ACP + Malonyl-acyl-carrierprotein- → CO2 + 3-oxooctanoyl-acp + ACP  (cytosol)
   Genes: (peg.1387 and peg.1391) or (peg.1391 and peg.495)

16. (3R)-3-Hydroxyoctanoyl-[acyl-carrier-protein]:NADP+ oxidoreductase, EC 1.1.1.100
   NADP + (R)-3-Hydroxyoctanoyl-[acyl-carrier protein] ⇌ NADPH + H+ + 3-oxooctanoyl-acp  (cytosol)
   Genes: peg.1390

17. dodecanoyl-[acyl-carrier-protein]:malonyl-[acyl-carrier-protein], EC 2.3.1.41
   H+ + Dodecanoyl-ACP + Malonyl-acyl-carrierprotein- → CO2 + 3-oxotetradecanoyl-acp + ACP  (cytosol)
   Genes: (peg.1387 and peg.1391) or (peg.1391 and peg.495)

18. (3R)-3-Hydroxytetradecanoyl-[acyl-carrier-protein]:NADP+, EC 1.1.1.100
   NADP + HMA ⇌ NADPH + H+ + 3-oxotetradecanoyl-acp  (cytosol)
   Genes: peg.1390

19. Octanoyl-[acyl-carrier protein]:malonyl-[acyl-carrier-protein], EC 2.3.1.41
   H+ + Octanoyl-ACP + Malonyl-acyl-carrierprotein- → CO2 + 3-oxodecanoyl-acp + ACP  (cytosol)
   Genes: (peg.1387 and peg.1391) or (peg.1391 and peg.495)

20. (3R)-3-Hydroxybutanoyl-[acyl-carrier-protein] hydro-lyase, EC 2.3.1.85
   D-3-Hydroxyhexanoyl-[acp] ⇌ H2O + (2E)-Hexenoyl-[acp]  (cytosol)
   Genes: (peg.1386) or (peg.1393)

21. Hexanoyl-[acyl-carrier protein]:malonyl-CoA, EC 1.3.1.9
   NADH + H+ + (2E)-Hexenoyl-[acp] → NAD + Hexanoyl-ACP  (cytosol)
   Genes: peg.1397

22. (3R)-3-Hydroxypalmitoyl-[acyl-carrier-protein] hydro-lyase, EC 2.3.1.85
   R-3-hydroxypalmitoyl-acyl-carrierprotein- ⇌ H2O + (2E)-Hexadecenoyl-[acp]  (cytosol)
   Genes: (peg.1386) or (peg.1393)

23. Hexadecanoyl-[acyl-carrier protein]:malonyl-CoA, EC 1.3.1.9
   NADH + H+ + (2E)-Hexadecenoyl-[acp] → NAD + hexadecanoyl-acp  (cytosol)
   Genes: peg.1397

24. (3R)-3-Hydroxybutanoyl-[acyl-carrier-protein] hydro-lyase, EC 4.2.1.58
   (R)-3-Hydroxybutanoyl-[acyl-carrier protein] ⇌ H2O + But-2-enoyl-[acyl-carrier protein]  (cytosol)
   Genes: (peg.1386) or (peg.1393)

25. Butyryl-[acyl-carrier protein]:malonyl-CoA, EC 1.3.1.9
   NADH + H+ + But-2-enoyl-[acyl-carrier protein] → NAD + Butyryl-ACP  (cytosol)
   Genes: peg.1397

26. (3R)-3-Hydroxypalmitoyl-[acyl-carrier-protein] hydro-lyase, EC 2.3.1.85
   HMA ⇌ H2O + (2E)-Tetradecenoyl-[acp]  (cytosol)
   Genes: (peg.1386) or (peg.1393)

27. Tetradecanoyl-[acyl-carrier protein]:malonyl-CoA, EC 1.3.1.9
   NADH + H+ + (2E)-Tetradecenoyl-[acp] → NAD + Myristoyl-ACP  (cytosol)
   Genes: peg.1397

28. (3R)-3-Hydroxybutanoyl-[acyl-carrier-protein] hydro-lyase, EC 2.3.1.85
   (R)-3-Hydroxyoctanoyl-[acyl-carrier protein] ⇌ H2O + (2E)-Octenoyl-[acp]  (cytosol)
   Genes: (peg.1386) or (peg.1393)

29. Octanoyl-[acyl-carrier protein]:malonyl-CoA, EC 1.3.1.9
   NADH + H+ + (2E)-Octenoyl-[acp] → NAD + Octanoyl-ACP  (cytosol)
   Genes: peg.1397

30. (3R)-3-Hydroxybutanoyl-[acyl-carrier-protein] hydro-lyase, EC 2.3.1.85
   D-3-Hydroxydodecanoyl-[acp] ⇌ H2O + (2E)-Dodecenoyl-[acp]  (cytosol)
   Genes: (peg.1386) or (peg.1393)

31. Dodecanoyl-[acyl-carrier protein]:malonyl-CoA, EC 1.3.1.9
   NADH + H+ + (2E)-Dodecenoyl-[acp] → NAD + Dodecanoyl-ACP  (cytosol)
   Genes: peg.1397

32. Acetyl-CoA:carbon-dioxide ligase (ADP-forming), EC 6.4.1.2
   Acetyl-CoA + Carboxybiotin-carboxyl-carrier protein ⇌ Malonyl-CoA + Holo-[carboxylase]  (cytosol)
   Genes: peg.1395 and peg.1396

33. biotin-carboxyl-carrier-protein:carbon-dioxide ligase (ADP-forming), EC 6.3.4.14
   ATP + H2CO3 + Holo-[carboxylase] ⇌ ADP + Phosphate + H+ + Carboxybiotin-carboxyl-carrier protein  (cytosol)
   Genes: (peg.1392 and peg.1394 and peg.283) or (peg.1392 and peg.1394 and peg.722) or (peg.283 and peg.303) or (peg.303 and peg.722)

Subsystem: Fatty Acid Biosynthesis FASII